glutathione-mediated detoxification II in an organism or community that the file does not name
Subsystem of filtered-Reactions.tbl (DriesClose/Validation-PaRMMoSaHN), a genome-scale metabolic model of an organism or community that the file does not name. It holds 7 reactions and 7 genes.

- H2O + L-Cysteine => H+ + Pyruvate + NH3 + H2S in the cytosol. L-Cysteine hydrogen-sulfide-lyase (deaminating; pyruvate-forming) (EC 4.4.1.1, 4.2.1.15), encoded by HFBJIN_01355 or HFBJIN_01360 or HFBJIN_03310 or HFBJIN_03375 or HFBJIN_03410 or HFBJIN_04290 or HFBJIN_18215.
- H2O + L-Cystine <=> Pyruvate + NH3 + Thiocysteine in the cytosol. L-Cystine L-Cysteine-lyase (deaminating) (EC 4.4.1.1, 4.2.1.15), encoded by HFBJIN_01355 or HFBJIN_01360 or HFBJIN_03310 or HFBJIN_03375 or HFBJIN_03410 or HFBJIN_04290 or HFBJIN_18215.
- H2O + Cystathionine => Pyruvate + NH3 + Homocysteine in the cytosol. Cystathionine L-homocysteine-lyase (deaminating) (EC 4.4.1.13, 4.4.1.6, 4.4.1.8), encoded by HFBJIN_01355 or HFBJIN_03310 or HFBJIN_03375 or HFBJIN_03410 or HFBJIN_04290 or HFBJIN_18215.
- H2O + Selenocystathionine => Pyruvate + NH3 + Selenohomocysteine in the cytosol. Selenocystathionine L-homocysteine-lyase (deaminating) (EC 4.4.1.13, 4.4.1.6, 4.4.1.8), encoded by HFBJIN_01355 or HFBJIN_03310 or HFBJIN_03375 or HFBJIN_03410 or HFBJIN_04290 or HFBJIN_18215.
- H2O + H+ + S-Alkyl-L-cysteine => Pyruvate + NH3 + Alkyl thiol in the cytosol. S-Alkyl-L-cysteine alkylthiol-lyase (deaminating) (EC 4.4.1.13, 4.4.1.6, 4.4.1.8), encoded by HFBJIN_01355 or HFBJIN_03310 or HFBJIN_03375 or HFBJIN_03410 or HFBJIN_04290 or HFBJIN_18215.
- H2O + H+ + S-Aryl-L-cysteine => Pyruvate + NH3 + RSH in the cytosol. RS-CH2-CH(NH3+)COO- thiol-lyase (deaminating) (EC 4.4.1.13, 4.4.1.6, 4.4.1.8), encoded by HFBJIN_01355 or HFBJIN_03310 or HFBJIN_03375 or HFBJIN_03410 or HFBJIN_04290 or HFBJIN_18215.
- H2O + (2R)-2-azaniumyl-4-{[(2R)-2-azaniumyl-2-carboxylatoethyl]sulfanyl}butanoate => Pyruvate + NH3 + Homocysteine in the cytosol. L-cystathionine L-homocysteine-lyase (deaminating; pyruvate-forming) (EC 4.4.1.13, 4.4.1.6, 4.4.1.8), encoded by HFBJIN_01355 or HFBJIN_03310 or HFBJIN_03375 or HFBJIN_03410 or HFBJIN_04290 or HFBJIN_18215.